Pyrimidine metabolism - Staphylococcus aureus subsp. aureus ED133
KEGG pathway sue00240
Organism: Staphylococcus aureus subsp. aureus ED133 (Prokaryotes > Bacteria > Bacilli > Staphylococcus)
Derived from the reference map by orthology, which does not show that the pathway is active here.
Class: Metabolism > Nucleotide metabolism

Pyrimidine deoxyribonucleotide biosynthesis, UDP => dTTP (module M00938, complete in this genome):
(1) UDP => dUDP. dUDP + Thioredoxin disulfide + H2O <=> Thioredoxin + UDP (R02018, EC 1.17.4.1). Catalysed by ribonucleoside-diphosphate reductase alpha chain: SAOV_0767; ribonucleoside-diphosphate reductase beta chain: nrdF (SAOV_0768).
(2) dUDP <=> dUTP. ATP + dUDP <=> ADP + dUTP (R02331, EC 2.7.4.6). Catalysed by nucleoside-diphosphate kinase: SAOV_1475.
(3) dUTP => dUMP. dUTP + H2O <=> dUMP + Diphosphate (R02100, EC 3.6.1.23). Catalysed by dUTP diphosphatase: SAOV_1092, SAOV_1941c.
(4) dUMP => dTMP. dUMP + 5,10-Methylenetetrahydrofolate <=> Dihydrofolate + dTMP (R02101, EC 2.1.1.45). Catalysed by thymidylate synthase: SAOV_1436c.
(5) dTMP => dTDP. ATP + dTMP <=> ADP + dTDP (R02094, EC 2.7.4.9). Catalysed by dTMP kinase: SAOV_0503.
(6) dTDP <=> dTTP. ATP + dTDP <=> ADP + dTTP (R02093, EC 2.7.4.6). Catalysed by nucleoside-diphosphate kinase: SAOV_1475.

Pyrimidine ribonucleotide biosynthesis, UMP => UDP/UTP,CDP/CTP (module M00052, complete in this genome):
(1) UMP <=> UDP. ATP + UMP <=> ADP + UDP (R00158, EC 2.7.4.22). Catalysed by uridylate kinase: SAOV_1260.
(2) UDP <=> UTP. ATP + UDP <=> ADP + UTP (R00156, EC 2.7.4.6). Catalysed by nucleoside-diphosphate kinase: SAOV_1475.
(3) UTP => CTP. ATP + UTP + Ammonia <=> ADP + Orthophosphate + CTP (R00571, EC 6.3.4.2). Catalysed by CTP synthase: pyrG (SAOV_2168c). Alternatively: ATP + UTP + L-Glutamine + H2O <=> ADP + Orthophosphate + CTP + L-Glutamate (R00573, EC 6.3.4.2). Catalysed by CTP synthase: pyrG.
(4) CTP <=> CDP. ATP + CDP <=> ADP + CTP (R00570, EC 2.7.4.6). Catalysed by nucleoside-diphosphate kinase: SAOV_1475.

Deoxyribonucleotide biosynthesis, ADP/GDP/CDP/UDP => dATP/dGTP/dCTP/dUTP (module M00053, complete in this genome):
(1) ADP => dADP. dADP + Thioredoxin disulfide + H2O <=> Thioredoxin + ADP (R02017, EC 1.17.4.1). Catalysed by ribonucleoside-diphosphate reductase alpha chain: SAOV_0767; ribonucleoside-diphosphate reductase beta chain: nrdF.
(2) dADP => dATP. ATP + dADP <=> ADP + dATP (R01137, EC 2.7.4.6). Catalysed by nucleoside-diphosphate kinase: SAOV_1475.
(3) New starting compound: GDP => dGDP. dGDP + Thioredoxin disulfide + H2O <=> GDP + Thioredoxin (R02019, EC 1.17.4.1). Catalysed by ribonucleoside-diphosphate reductase alpha chain: SAOV_0767; ribonucleoside-diphosphate reductase beta chain: nrdF.
(4) dGDP => dGTP. ATP + dGDP <=> ADP + dGTP (R01857, EC 2.7.4.6). Catalysed by nucleoside-diphosphate kinase: SAOV_1475.
(5) New starting compound: CDP => dCDP. dCDP + Thioredoxin disulfide + H2O <=> Thioredoxin + CDP (R02024, EC 1.17.4.1). Catalysed by ribonucleoside-diphosphate reductase alpha chain: SAOV_0767; ribonucleoside-diphosphate reductase beta chain: nrdF.
(6) dCDP <=> dCTP. ATP + dCDP <=> ADP + dCTP (R02326, EC 2.7.4.6). Catalysed by nucleoside-diphosphate kinase: SAOV_1475.
(7) New starting compound: UDP => dUDP. Reaction R02018 (SAOV_0767, nrdF), as in step 1 of module M00938.
(8) dUDP <=> dUTP. Reaction R02331 (SAOV_1475), as in step 2 of module M00938.

De novo pyrimidine biosynthesis, glutamine (+ PRPP) => UMP (module M00051, partly present):
(1) L-Glutamine => Carbamoyl phosphate. 2 ATP + L-Glutamine + HCO3- + H2O <=> 2 ADP + Orthophosphate + L-Glutamate + Carbamoyl phosphate (R00575, EC 6.3.5.5). Catalysed by carbamoyl-phosphate synthase large subunit: SAOV_1206; carbamoyl-phosphate synthase small subunit: SAOV_1205.
(2) Carbamoyl phosphate => N-Carbamoyl-L-aspartate. Carbamoyl phosphate + L-Aspartate <=> Orthophosphate + N-Carbamoyl-L-aspartate (R01397, EC 2.1.3.2). Catalysed by aspartate carbamoyltransferase catalytic subunit: SAOV_1203.
(3) N-Carbamoyl-L-aspartate <=> (S)-Dihydroorotate. (S)-Dihydroorotate + H2O <=> N-Carbamoyl-L-aspartate (R01993, EC 3.5.2.3). Catalysed by dihydroorotase: SAOV_1204.
(4) (S)-Dihydroorotate <=> Orotate. (S)-Dihydroorotate + Fumarate <=> Orotate + Succinate (R01867, EC 1.3.98.1). Catalysed by dihydroorotate dehydrogenase (fumarate): SAOV_2634.
(5) Orotate + 5-Phospho-alpha-D-ribose 1-diphosphate <=> Orotidine 5'-phosphate. Orotidine 5'-phosphate + Diphosphate <=> Orotate + 5-Phospho-alpha-D-ribose 1-diphosphate (R01870, EC 2.4.2.10). Catalysed by orotate phosphoribosyltransferase: SAOV_1208.
(6) Orotidine 5'-phosphate => UMP. Orotidine 5'-phosphate <=> UMP + CO2 (R00965, EC 4.1.1.23). Catalysed by orotidine-5'-phosphate decarboxylase: SAOV_1207.

Further reactions:
Uracil => UMP. UMP + Diphosphate <=> Uracil + 5-Phospho-alpha-D-ribose 1-diphosphate (R00966, EC 2.4.2.9). Catalysed by uracil phosphoribosyltransferase: upp (SAOV_2153c); pyrimidine operon attenuation protein / uracil phosphoribosyltransferase: SAOV_1201.
Uridine => UMP. ATP + Uridine <=> ADP + UMP (R00964, EC 2.7.1.48). Catalysed by uridine kinase: udk (SAOV_1609).
Uracil <=> Pseudouridine 5'-phosphate. Uracil + D-Ribose 5-phosphate <=> Pseudouridine 5'-phosphate + H2O (R01055, EC 4.2.1.70). Catalysed by pseudouridylate synthase: SAOV_0265.
Uridine => UMP. UTP + Uridine <=> UDP + UMP (R00967). Catalysed by uridine kinase: udk.
Uridine => UMP. GTP + Uridine <=> GDP + UMP (R00968, EC 2.7.1.48). Catalysed by uridine kinase: udk.
Uridine => UMP. ITP + Uridine <=> IDP + UMP (R00970). Catalysed by uridine kinase: udk.
Uridine <=> Uracil. Uridine + Orthophosphate <=> Uracil + alpha-D-Ribose 1-phosphate (R01876, EC 2.4.2.2). Catalysed by pyrimidine-nucleoside phosphorylase: pyn (SAOV_2176c).
Uridine => UMP. dGTP + Uridine <=> dGDP + UMP (R01880). Catalysed by uridine kinase: udk.
Uridine => UMP. dTTP + Uridine <=> dTDP + UMP (R02097). Catalysed by uridine kinase: udk.
Uridine => UMP. dCTP + Uridine <=> dCDP + UMP (R02327). Catalysed by uridine kinase: udk.
Uridine => UMP. dUTP + Uridine <=> dUDP + UMP (R02332). Catalysed by uridine kinase: udk.
dUMP => dUDP. ATP + dUMP <=> ADP + dUDP (R02098, EC 2.7.4.9). Catalysed by dTMP kinase: SAOV_0503.
Deoxyuridine => dUMP. ATP + Deoxyuridine <=> ADP + dUMP (R02099, EC 2.7.1.21). Catalysed by thymidine kinase: SAOV_2160c.
Deoxyuridine <=> Uracil. Deoxyuridine + Orthophosphate <=> Uracil + 2-Deoxy-D-ribose 1-phosphate (R02484, EC 2.4.2.2). Catalysed by pyrimidine-nucleoside phosphorylase: pyn.
Thymidine => dTMP. ATP + Thymidine <=> ADP + dTMP (R01567, EC 2.7.1.21). Catalysed by thymidine kinase: SAOV_2160c.
Thymidine <=> Thymine + 2-Deoxy-D-ribose 1-phosphate. Thymidine + Orthophosphate <=> Thymine + 2-Deoxy-D-ribose 1-phosphate (R01570, EC 2.4.2.2). Catalysed by pyrimidine-nucleoside phosphorylase: pyn.
UTP => dUTP. UTP + Formate <=> dUTP + CO2 + H2O (R11635, EC 1.1.98.6). Catalysed by ribonucleoside-triphosphate reductase (formate): SAOV_2663c.
Cytosine <=> Cytidine. Cytidine + Orthophosphate <=> Cytosine + alpha-D-Ribose 1-phosphate (R02296, EC 2.4.2.2). Catalysed by pyrimidine-nucleoside phosphorylase: pyn.
Cytidine => CMP. ATP + Cytidine <=> ADP + CMP (R00513, EC 2.7.1.48). Catalysed by uridine kinase: udk.
Cytidine => CMP. UTP + Cytidine <=> UDP + CMP (R00516). Catalysed by uridine kinase: udk.
CMP <=> CDP. ATP + CMP <=> ADP + CDP (R00512, EC 2.7.4.25). Catalysed by CMP/dCMP kinase: cmk (SAOV_1484).
dCMP => dUMP. dCMP + H2O <=> dUMP + Ammonia (R01663, EC 3.5.4.12). Catalysed by dCMP deaminase: SAOV_1588.
Deoxycytidine => dCMP. ATP + Deoxycytidine <=> ADP + dCMP (R01666, EC 2.7.1.74). Catalysed by deoxyadenosine/deoxycytidine kinase: SAOV_0591c.
dCMP <=> dCDP. ATP + dCMP <=> ADP + dCDP (R01665, EC 2.7.4.25). Catalysed by CMP/dCMP kinase: cmk.
2'-Deoxy-5-hydroxymethylcytidine-5'-diphosphate => 2'-Deoxy-5-hydroxymethylcytidine-5'-triphosphate. 2'-Deoxy-5-hydroxymethylcytidine-5'-diphosphate + ATP <=> 2'-Deoxy-5-hydroxymethylcytidine-5'-triphosphate + ADP (R00139, EC 2.7.4.6). Catalysed by nucleoside-diphosphate kinase: SAOV_1475.
Deoxycytidine => Deoxyuridine. Deoxycytidine + H2O <=> Deoxyuridine + Ammonia (R02485, EC 3.5.4.5). Catalysed by cytidine deaminase: cdd (SAOV_1568).
Cytidine => CMP. GTP + Cytidine <=> GDP + CMP (R00517, EC 2.7.1.48). Catalysed by uridine kinase: udk.
Cytidine => CMP. dATP + Cytidine <=> dADP + CMP (R01548). Catalysed by uridine kinase: udk.
Cytidine => Uridine. Cytidine + H2O <=> Uridine + Ammonia (R01878, EC 3.5.4.5). Catalysed by cytidine deaminase: cdd.
Cytidine => CMP. dGTP + Cytidine <=> dGDP + CMP (R02091). Catalysed by uridine kinase: udk.
Cytidine => CMP. dCTP + Cytidine <=> dCDP + CMP (R02371). Catalysed by uridine kinase: udk.
Cytidine => CMP. dUTP + Cytidine <=> dUDP + CMP (R02372). Catalysed by uridine kinase: udk.
CTP => dCTP. CTP + Formate <=> dCTP + CO2 + H2O (R11636, EC 1.1.98.6). Catalysed by ribonucleoside-triphosphate reductase (formate): SAOV_2663c.
2',3'-Cyclic UMP => 3'-UMP. 2',3'-Cyclic UMP + H2O <=> 3'-UMP (R03538, EC 3.1.4.16). Catalysed by 2',3'-cyclic-nucleotide 2'-phosphodiesterase / 3'-nucleotidase: SAOV_0092; 2',3'-cyclic-nucleotide 2'-phosphodiesterase: SAOV_1290.
3'-UMP => Uridine. 3'-UMP + H2O <=> Uridine + Orthophosphate (R01877, EC 3.1.3.6). Catalysed by 2',3'-cyclic-nucleotide 2'-phosphodiesterase / 3'-nucleotidase: SAOV_0092.
2',3'-Cyclic CMP => 3'-CMP. 2',3'-Cyclic CMP + H2O <=> 3'-CMP (R03929, EC 3.1.4.16). Catalysed by 2',3'-cyclic-nucleotide 2'-phosphodiesterase / 3'-nucleotidase: SAOV_0092; 2',3'-cyclic-nucleotide 2'-phosphodiesterase: SAOV_1290.
3'-CMP => Cytidine. 3'-CMP + H2O <=> Cytidine + Orthophosphate (R02370, EC 3.1.3.6). Catalysed by 2',3'-cyclic-nucleotide 2'-phosphodiesterase / 3'-nucleotidase: SAOV_0092.

Modules complete in this genome:
Pyrimidine ribonucleotide biosynthesis, UMP => UDP/UTP,CDP/CTP (M00052)
Deoxyribonucleotide biosynthesis, ADP/GDP/CDP/UDP => dATP/dGTP/dCTP/dUTP (M00053)
Pyrimidine deoxyribonucleotide biosynthesis, UDP => dTTP (M00938)
